One subsystem of Path2Models BMID000000140905, a genome-scale metabolic model of Homo sapiens: 3 reactions and 1 gene.
The model assigns no subsystems; reactions are grouped by the KEGG pathway of their KEGG reaction, so a group may be only a fragment of its pathway. Arrows are two-way because the pipeline did not curate directions.

1. D-Ornithine:oxygen oxidoreductase (deaminating), EC 1.4.3.3
   NH4(+) + 5-amino-2-oxopentanoic acid zwitterion + hydrogen peroxide <=> D-ornithinium(1+) + H2O + dioxygen  (intracellular)
   Genes: DAO
   KEGG R02457

2. D-Arginine:oxygen oxidoreductase (deaminating), EC 1.4.3.3
   D-argininium(1+) + H2O + dioxygen <=> 5-guanidino-2-oxopentanoate + NH4(+) + hydrogen peroxide  (intracellular)
   Genes: DAO
   KEGG R02923

3. D-Ornithine:2-oxoglutarate aminotransferase, EC 2.6.1.21
   D-ornithinium(1+) + a 2-oxocarboxylate <=> 5-amino-2-oxopentanoic acid zwitterion + a D-amino acid  (intracellular)
   Genes: DAO
   KEGG R02459

Subsystem: D-Arginine and D-ornithine metabolism